AGORA 1.03 Eubacterium cellulosolvens 6: Unassigned
Organism: Eubacterium cellulosolvens 6
4 reactions and 4 genes.

1. Oxaloacetate Decarboxylase, EC 1.1.1.38, 1.1.1.40, 4.1.1.3
   H+ + Oxaloacetate -> CO2 + pyruvate  (cytosol)
   Genes: g.2673.peg.238 or g.2673.peg.42

2. ATP:(R)-Glycerate 3-Phosphotransferase Ec:2.7.1.31
   ATP + D-glycerate -> 3-Phospho-D-glycerate + ADP + H+  (cytosol)
   Genes: g.2673.peg.2114

3. Isocitrate:NADP+ Oxidoreductase (Decarboxylating) Ec:1.1.1.42
   Isocitrate + NADP+ <-> oxalatosuccinate(3-) + H+ + NADPH  (cytosol)
   Genes: g.2673.peg.759

4. Oxalosuccinate:NADP+ Oxidoreductase (Decarboxylating) Ec:1.1.1.42
   oxalatosuccinate(3-) + H+ -> 2-Oxoglutarate + CO2  (cytosol)
   Genes: g.2673.peg.759

Genes: g.2673.peg.238, g.2673.peg.42, g.2673.peg.759, g.2673.peg.2114